Lactobacillus plantarum UCMA 3037 (Tjmoutinho/Lactobacillus): genome-scale metabolic model of Lactiplantibacillus plantarum UCMA 3037
File 1284223.3.xml in the GitHub repository Tjmoutinho/Lactobacillus.

The model has 1096 reactions, 1145 metabolites and 654 genes. Metabolites by compartment: cytosol 1048, extracellular 97.
The model file names no subsystems; reactions are grouped by the subsystem or pathway that their identifiers have in BiGG, VMH, KEGG or MetaCyc, so a group may be only a fragment of its pathway.

Subsystems (reactions, genes):
- Reactions with no subsystem: 279, 248
- Transport: 105, 110
- Exchange and demand reactions: 98, 0
- Purine metabolism: 46, 44
- Pyrimidine metabolism: 43, 44
- Glycolysis / Gluconeogenesis: 22, 40
- Arginine and proline metabolism: 21, 17
- Glycine, serine and threonine metabolism: 21, 28
- Cysteine and methionine metabolism: 18, 18
- Fatty acid biosynthesis: 18, 5
- Phenylalanine, tyrosine and tryptophan biosynthesis: 16, 13
- Porphyrin and chlorophyll metabolism: 16, 3
- Histidine metabolism: 15, 16
- Amino sugar and nucleotide sugar metabolism: 15, 17
- Alanine, aspartate and glutamate metabolism: 14, 22
- Galactose metabolism: 14, 20
- Pentose phosphate pathway: 13, 20
- Pantothenate and CoA biosynthesis: 11, 7
- One carbon pool by folate: 11, 7
- Folate biosynthesis: 10, 8
- Glycerophospholipid metabolism: 10, 11
- Terpenoid backbone biosynthesis: 9, 12
- Pyruvate metabolism: 9, 18
- Starch and sucrose metabolism: 8, 13
- Pentose and glucuronate interconversions: 8, 11
- Propanoate metabolism: 8, 13
- Riboflavin metabolism: 8, 6
- Thiamine metabolism: 8, 7
- Nicotinate and nicotinamide metabolism: 8, 11
- Peptidoglycan biosynthesis: 7, 5
- Streptomycin biosynthesis: 7, 8
- Lysine biosynthesis: 7, 4
- Vitamin B6 metabolism: 7, 4
- Fructose and mannose metabolism: 7, 10
- Glyoxylate and dicarboxylate metabolism: 7, 7
- Naphthalene degradation: 7, 6
- Ubiquinone and other terpenoid-quinone biosynthesis: 7, 8
- Primary bile acid biosynthesis: 6, 5
- Anthocyanin biosynthesis: 6, 1
- Glutathione metabolism: 5, 5
- Sphingolipid metabolism: 4, 6
- beta-Alanine metabolism: 4, 4
- Atrazine degradation: 4, 3
- Geraniol degradation: 4, 2
- Steroid biosynthesis: 4, 1
- Retinol metabolism: 4, 6
- Carbon fixation in photosynthetic organisms: 4, 6
- Glycerolipid metabolism: 4, 9
- Methane metabolism: 3, 5
- Phenylalanine metabolism: 3, 4
- Phosphonate and phosphinate metabolism: 3, 3
- Taurine and hypotaurine metabolism: 3, 5
- Lysine degradation: 3, 2
- Aminobenzoate degradation: 3, 2
- Valine, leucine and isoleucine degradation: 3, 1
- superpathway of chorismate metabolism: 3, 2
- Drug metabolism - cytochrome P450: 3, 5
- Tryptophan metabolism: 3, 2
- D-Glutamine and D-glutamate metabolism: 3, 3
- Limonene and pinene degradation: 2, 1
- Ascorbate and aldarate metabolism: 2, 2
- Inositol phosphate metabolism: 2, 1
- Arachidonic acid metabolism: 2, 1
- Ether lipid metabolism: 2, 1
- Polycyclic aromatic hydrocarbon degradation: 2, 1
- Chloroalkane and chloroalkene degradation: 2, 5
- Fatty Acid Degradation: 2, 5
- D-Alanine metabolism: 2, 2
- Carotenoid biosynthesis: 2, 2
- Glycosphingolipid biosynthesis - ganglio series: 2, 5
- Benzoate degradation: 2, 2
- Zeatin biosynthesis: 2, 1
- Drug metabolism - other enzymes: 2, 2
- Tyrosine metabolism: 2, 10
- Biosynthesis of siderophore group nonribosomal peptides: 1, 1
- S-adenosyl-L-methionine cycle I: 1, 1
- superpathway of purines degradation in plants: 1, 1
- homospermidine biosynthesis: 1, 1
- (aminomethyl)phosphonate degradation: 1, 1
- Tropane, piperidine and pyridine alkaloid biosynthesis: 1, 1
- pyruvate fermentation to opines: 1, 1
- L-proline biosynthesis II (from arginine): 1, 3
- poly(ribitol phosphate) wall teichoic acid biosynthesis I (B. subtilis): 1, 1
- fructan biosynthesis: 1, 3
- glycerol degradation I: 1, 5
- citrate lyase activation: 1, 1
- Clavulanic acid biosynthesis: 1, 2
- Synthesis and degradation of ketone bodies: 1, 1
- Lipoic acid metabolism: 1, 2
- succinoglycan biosynthesis: 1, 2
- Flavone and flavonol biosynthesis: 1, 2
- Butanoate metabolism: 1, 1
- rubber biosynthesis: 1, 1
- Nitrogen metabolism: 1, 1
- sophoraflavanone G biosynthesis: 1, 1
- galactitol degradation: 1, 1
- glycerol degradation V: 1, 4
- heterolactic fermentation: 1, 2
- ATP biosynthesis: 1, 4
- Citrate cycle (TCA cycle): 1, 1
- Lipopolysaccharide biosynthesis: 1, 1
- superpathway of methylglyoxal degradation: 1, 2
- aerobic respiration I (cytochrome c): 1, 1
- dibenzothiophene desulfurization: 1, 4
- lactose degradation II: 1, 4
- Cyanoamino acid metabolism: 1, 1
- ophiobolin F biosynthesis: 1, 3
- Metabolism of xenobiotics by cytochrome P450: 1, 5
- L-methionine salvage from L-homocysteine: 1, 1
- L-lysine biosynthesis V: 1, 1
- Sesquiterpenoid and triterpenoid biosynthesis: 1, 1
- Styrene degradation: 1, 1
- C5-Branched dibasic acid metabolism: 1, 1
- sedoheptulose bisphosphate bypass: 1, 3
- pentose phosphate pathway (oxidative branch) I: 1, 1
- superpathway of pentose and pentitol degradation: 1, 1
- L-leucine degradation I: 1, 0
- L-isoleucine degradation I: 1, 0
- enterobacterial common antigen biosynthesis: 1, 0
- superpathway of ergosterol biosynthesis I: 1, 0

Biomass reaction GramPositiveBiomass auto biomass: 41.2914 ATP + 0.00793966 NAD + 0.00793966 NADP + 0.00793966 CoA + 0.00793966 FAD + 0.00793966 Pyridoxal phosphate + 0.00793966 S-Adenosyl-L-methionine + 0.261005 L-Glutamate + 0.00793966 Heme + 0.00793966 Mn2+ + 0.409331 Glycine + 0.00793966 Zn2+ + 0.267561 L-Alanine + 0.0424026 GTP + 0.323695 L-Lysine + 0.148326 L-Aspartate + 0.00793966 GSH + 0.00793966 Sulfate + 0.193398 L-Arginine + 0.0261242 CTP + 0.261005 L-Glutamine + 0.216753 L-Serine + 0.00793966 TPP + 0.00793966 Cu2+ + 0.113498 L-Methionine + 0.0282247 UTP + 0.00793966 Ca2+ + 0.0544956 L-Tryptophan + 0.176189 L-Phenylalanine + 41.257 H+ + 0.11104 L-Tyrosine + 0.056954 L-Cysteine + 0.00793966 Tetrahydrofolate + 0.00793966 Cl- + 0.34746 L-Leucine + 0.0149156 dATP + 0.00793966 Putrescine + 0.0819482 L-Histidine + 0.161028 L-Proline + 0.148326 L-Asparagine + 0.00793966 Co2+ + 0.307716 L-Valine + 0.186842 L-Threonine + 0.00793966 Calomide + 0.00793966 10-Formyltetrahydrofolate + 0.00793966 K+ + 0.00793966 Riboflavin + 0.0119593 dGTP + 0.00793966 Mg + 0.00793966 Spermidine + 0.270429 L-Isoleucine + 0.00793966 5-Methyltetrahydrofolate + 0.0119593 dCTP + 0.0149156 TTP + 0.00793966 Siroheme + 0.00180606 Bactoprenyl diphosphate + 0.00793966 Fe2+ + 0.00793966 fe3 + 0.00180606 tcam + 0.00793966 ACP + 0.00793966 2-Demethylmenaquinone 8 + 0.00793966 Menaquinone 8 + 0.00858713 phosphatidylethanolamine dioctadecanoyl + 0.00858713 Phosphatidylglycerol dioctadecanoyl + 0.00793966 Ubiquinone-8 + 0.00180606 Peptidoglycan polymer (n subunits) + 0.00180606 glycerol teichoic acid (n=45), linked, unsubstituted + 0.00180606 glycerol teichoic acid (n=45), linked, D-ala substituted + 0.00180606 glycerol teichoic acid (n=45), linked, glucose substituted + 0.00858713 Diisoheptadecanoylphosphatidylethanolamine + 0.00858713 Dianteisoheptadecanoylphosphatidylethanolamine + 0.00858713 Diisoheptadecanoylphosphatidylglycerol + 0.00858713 Dianteisoheptadecanoylphosphatidylglycerol + 0.00180606 Stearoyllipoteichoic acid (n=24), linked, unsubstituted + 0.00180606 Isoheptadecanoyllipoteichoic acid (n=24), linked, unsubstituted + 0.00180606 Anteisoheptadecanoyllipoteichoic acid (n=24), linked, unsubstituted + 0.00180606 Stearoyllipoteichoic acid (n=24), linked, glucose substituted + 0.00180606 Isoheptadecanoyllipoteichoic acid (n=24), linked, glucose substituted + 0.00180606 Anteisoheptadecanoyllipoteichoic acid (n=24), linked, glucose substituted + 0.00180606 Stearoyllipoteichoic acid (n=24), linked, N-acetyl-D-glucosamine + 0.00180606 Isoheptadecanoyllipoteichoic acid (n=24), linked, N-acetyl-D-glucosamine + 0.00180606 Anteisoheptadecanoyllipoteichoic acid (n=24), linked, N-acetyl-D-glucosamine + 0.00180606 Stearoyllipoteichoic acid (n=24), linked, D-alanine substituted + 0.00180606 Isoheptadecanoyllipoteichoic acid (n=24), linked, D-alanine substituted + 0.00180606 Anteisoheptadecanoyllipoteichoic acid (n=24), linked, D-alanine substituted + 0.00858713 Stearoylcardiolipin (B. subtilis) + 0.00858713 Isoheptadecanoylcardiolipin (B. subtilis) + 0.00858713 Anteisoheptadecanoylcardiolipin (B. subtilis) + Protein biosynthesis + DNA replication + RNA transcription => 45.354 H2O + 41.257 ADP + 41.2491 Phosphate + 0.184896 PPi + 0.00793966 Dimethylbenzimidazole + 0.00793966 Cobinamide + Biomass + 0.00793966 apo-ACP + 0.00722423 Peptidoglycan polymer (n-1 subunits)